One subsystem of 626369.3 (emmamglass/ProbioticsAndWomensHealth), a genome-scale metabolic model of Granulicatella elegans ATCC 700633: 24 reactions and 33 genes.
The model file names no subsystems; reactions are grouped by the subsystem or pathway that their identifiers have in BiGG, VMH, KEGG or MetaCyc, so a group may be only a fragment of its pathway.
Gene identifiers with a prefix, such as dsd:GD606_04755, appear to be sequence matches in KEGG and can belong to other species.

- 3-Phosphoglycerate + ATP <-> 1,3-Bisphospho-D-glycerate + ADP in the cytosol. 3-PGK (EC 2.7.2.3), encoded by dsd:GD606_04755 or adc:FOC79_01380.
- NAD + Phosphate + Glyceraldehyde3-phosphate <-> NADH + H+ + 1,3-Bisphospho-D-glycerate in the cytosol. 3-phosphoglyceraldehyde dehydrogenase (EC 1.2.1.12, 1.2.1.59), encoded by adc:FOC79_01385.
- ALPHA-D-GLUCOSE + Protein N-pros-phosphohistidine <-> 6-O-phosphonato-alpha-D-glucopyranose + Protein histidine in the cytosol. Protein-N(pai)-phosphohistidine:sugar N(pai)-phosphotransferase (EC 2.7.1.69), encoded by caw:Q783_07940 or adc:FOC79_06865.
- Salicin + Protein N-pros-phosphohistidine <-> Salicin-6P + Protein histidine in the cytosol. Protein-N(pai)-phosphohistidine:sugar N(pai)-phosphotransferase (EC 2.7.1.69), encoded by caw:Q783_07940.
- Ursin + Protein N-pros-phosphohistidine <-> Arbutin-6P + Protein histidine in the cytosol. Protein-N(pai)-phosphohistidine:sugar N(pai)-phosphotransferase (EC 2.7.1.69), encoded by caw:Q783_07940.
- ATP + ALPHA-D-GLUCOSE <-> ADP + H+ + 6-O-phosphonato-alpha-D-glucopyranose in the cytosol. ATP:alpha-D-glucose 6-phosphotransferase (EC 2.7.1.1, 2.7.1.2), encoded by pnr:AT302_01195 or sip:N597_04510 or myl:C3E77_01360 or phs:C2L64_03465 or ssf:SSUA7_0851.
- 6-O-phosphonato-alpha-D-glucopyranose <-> 6-O-phosphonato-beta-D-fructofuranose in the cytosol. RXN-6182 (EC 5.3.1.9), encoded by erd:G7062_03030 or jep:BW721_02400 or bbe:BBR47_08920.
- ATP + 6-O-phosphonato-beta-D-fructofuranose <-> ADP + H+ + 1,6-di-O-phosphonato-beta-D-fructofuranose in the cytosol. 6-phosphofructokinase (EC 2.7.1.11), encoded by cml:BN424_1516.
- 1,6-di-O-phosphonato-beta-D-fructofuranose <-> Glycerone-phosphate + Glyceraldehyde3-phosphate in the cytosol. 1,6-Diphosphofructose aldolase (EC 4.1.2.13), encoded by siz:SI82_01175.
- Glyceraldehyde3-phosphate <-> Glycerone-phosphate in the cytosol. Triosephosphate Isomerase (EC 5.3.1.1), encoded by adc:FOC79_02235 or srat:FY406_06910.
- Glucose-1-phosphate <-> D-glucose-6-phosphate in the cytosol. Phosphoglucomutase (EC 5.4.2.2, 5.4.2.5), encoded by efc:EFAU004_02002 or salx:SALLE_v1c03860.
- D-glucose-6-phosphate <-> beta-D-Glucose 6-phosphate in the cytosol. Glucose-6-Phosphate Isomerase (EC 5.1.3.15, 5.3.1.9), encoded by erd:G7062_03030 or jep:BW721_02400 or bbe:BBR47_08920.
- beta-D-Glucose + ATP <-> beta-D-Glucose 6-phosphate + ADP + H+ in the cytosol. Glucokinase (EC 2.7.1.1, 2.7.1.2), encoded by pnr:AT302_01195 or sip:N597_04510 or myl:C3E77_01360 or phs:C2L64_03465 or ssf:SSUA7_0851.
- beta-D-Glucose 6-phosphate <-> D-fructose-6-phosphate in the cytosol. Glucose-6-Phosphate Isomerase (EC 5.3.1.9), encoded by erd:G7062_03030 or jep:BW721_02400 or bbe:BBR47_08920.
- 3-Phosphoglycerate <-> 2-Phospho-D-glycerate in the cytosol. 2-Phospho-D-glycerate 2,3-phosphomutase (EC 5.4.2.1, 5.4.2.11, 5.4.2.12), encoded by spn:SP_1655 or jep:BW721_02015.
- 2-Phospho-D-glycerate <-> H2O + Phosphoenolpyruvate in the cytosol. 14-3-2-protein (EC 4.2.1.11), encoded by adc:FOC79_01365.
- ADP + Phosphoenolpyruvate + H+ <-> ATP + Pyruvate in the cytosol. ATP:pyruvate 2-O-phosphotransferase (EC 2.7.1.40), encoded by caw:Q783_04565.
- Pyruvate + TPP + H+ -> 2-Hydroxyethyl-ThPP + CO2 in the cytosol. pyruvate dehydrogenase E1 component alpha subunit (EC 1.2.4.1, 2.2.1.6, 4.1.1.1), encoded by jpo:G7058_02375 or jda:BW727_100507.
- Lipoamide + 2-Hydroxyethyl-ThPP <-> TPP + S-Acetyldihydrolipoamide in the cytosol. 2-(alpha-Hydroxyethyl)thiamine diphosphate:lipoamide (EC 1.2.4.1), encoded by jpo:G7058_02375 or jda:BW727_100507.
- Acetyl-CoA + Dihydrolipoamide <-> CoA + S-Acetyldihydrolipoamide in the cytosol. DIHYDLIPACETRANS-RXN (EC 2.3.1.12), encoded by vcp:H9L18_10280.
- NAD + L-Lactate <-> NADH + Pyruvate + H+ in the cytosol. (S)-Lactate:NAD+ oxidoreductase (EC 1.1.1.27), encoded by cdj:BFC22_12580.
- Dihydrolipoamide-E + NAD <-> Enzyme N6-(lipoyl)lysine + NADH + H+ in the cytosol. Enzyme N6-(Dihydrolipoyl)Lysine:Nad+ Oxidoreductase; Dihydrolipoyl Dehydrogenase (EC 1.8.1.4), encoded by oih:OB1415 or vte:BHY08_08220.
- Ethanol + NAD <-> NADH + H+ + Acetaldehyde in the cytosol. ALCOHOL-DEHYDROG-RXN (EC 1.1.1.1, 1.1.1.71), encoded by scp:HMPREF0833_11529 or adc:FOC79_06295 or efa:EF0111.
- ATP + CoA + Acetate -> PPi + AMP + Acetyl-CoA + H+ in the cytosol. Acetyl-Coa Synthetase (EC 6.2.1.1), encoded by llm:llmg_0627.

Genes: dsd:GD606_04755, adc:FOC79_01380, caw:Q783_07940, adc:FOC79_06865, efc:EFAU004_02002, salx:SALLE_v1c03860, pnr:AT302_01195, sip:N597_04510, myl:C3E77_01360, phs:C2L64_03465, ssf:SSUA7_0851, spn:SP_1655, jep:BW721_02015, siz:SI82_01175, caw:Q783_04565, oih:OB1415, vte:BHY08_08220, scp:HMPREF0833_11529, adc:FOC79_06295, efa:EF0111, adc:FOC79_01365, llm:llmg_0627, adc:FOC79_02235, srat:FY406_06910, jpo:G7058_02375, jda:BW727_100507, erd:G7062_03030, jep:BW721_02400, bbe:BBR47_08920, cml:BN424_1516, vcp:H9L18_10280, cdj:BFC22_12580, adc:FOC79_01385

Subsystem: Glycolysis / Gluconeogenesis